Alanine, aspartate and glutamate metabolism in Moranella endobia (strain PCIT)
Subsystem of Path2Models BMID000000141540, a genome-scale metabolic model of Moranella endobia (strain PCIT). It holds 5 reactions and 6 genes.
The model assigns no subsystems; reactions are grouped by the KEGG pathway of their KEGG reaction, so a group may be only a fragment of its pathway. Arrows are two-way because the pipeline did not curate directions.

1. hydrogen-carbonate:L-glutamine amido-ligase (ADP-forming, carbamate-phosphorylating) (MNXR33037_i), EC 6.3.5.5
   H2O + 2 ATP + L-glutamine zwitterion + bicarbonate <=> 2 H(+) + carbamoyl phosphate(2-) + 2 ADP + L-glutamate + phosphate  (intracellular)
   Genes: MEPCIT_078 or MEPCIT_079 or MetaCyc_GHNJ_81_MONOMER or MetaCyc_GHNJ_82_MONOMER

2. Carbon-dioxide:ammonia ligase (ADP-forming,carbamate-phosphorylating) (MNXR6370_i), EC 6.3.4.16
   3 H(+) + carbamoyl phosphate(2-) + 2 ADP + phosphate <=> CO(2) + NH4(+) + H2O + 2 ATP  (intracellular)
   Genes: MetaCyc_GHNJ_81_MONOMER or MetaCyc_GHNJ_82_MONOMER

3. L-Glutamine amidohydrolase (MNXR32746_i), EC 1.4.1.13, 1.4.7.1, 3.5.1.2, 3.5.1.38, 4.3.3.6, 6.3.5.4, 6.3.5.5
   H2O + L-glutamine zwitterion <=> NH4(+) + L-glutamate  (intracellular)
   Genes: MetaCyc_GHNJ_81_MONOMER or MetaCyc_GHNJ_82_MONOMER

4. 2-(Nomega-L-arginino)succinate arginine-lyase (fumarate-forming) (MNXR782_i), EC 4.3.2.1
   L-argininium(1+) + fumarate(2-) <=> (N(omega)-L-arginino)succinate(1-)  (intracellular)
   Genes: MEPCIT_289 or MetaCyc_GHNJ_300_MONOMER

5. L-Citrulline:L-aspartate ligase (AMP-forming) (MNXR783_i), EC 6.3.4.5
   H(+) + diphosphate(3-) + AMP + (N(omega)-L-arginino)succinate(1-) <=> L-citrulline zwitterion + ATP + L-aspartate(1-)  (intracellular)